Glycerolipid metabolism in an organism or community that the file does not name
Subsystem of 1350 (emmaatlls/git_repository_emma), a genome-scale metabolic model of an organism or community that the file does not name. It holds 3 reactions and 9 genes.
The model file names no subsystems; reactions are grouped by the subsystem or pathway that their identifiers have in BiGG, VMH, KEGG or MetaCyc, so a group may be only a fragment of its pathway.

reaction | equation | compartment | EC | gene rule | PMID
ALCD19y: Alcohol dehydrogenase  glycerol  NADP | D-Glyceraldehyde + H+ + Nicotinamide adenine dinucleotide phosphate - reduced <=> Glycerol + Nicotinamide adenine dinucleotide phosphate | cytosol | 1.1.1.2, 1.1.1.21, 1.1.1.372, 1.1.1.72 | PHODBB_01741 or PHODBB_02155 or PHODBB_02292 | -
DHAK: Dihydroxyacetone kinase | ATP + Dihydroxyacetone => ADP + Dihydroxyacetone phosphate + H+ | cytosol | 2.7.1.29 | PHODBB_00675 | -
GLYALDDr: D-Glyceraldehyde dehydrogenase | D-Glyceraldehyde + H2O + Nicotinamide adenine dinucleotide => (R)-Glycerate + 2 H+ + Nicotinamide adenine dinucleotide - reduced | cytosol | 1.2.1.3 | PHODBB_01245 or PHODBB_01280 or PHODBB_02229 or PHODBB_02741 or PHODBB_03212 | -